Nucleotides and nucleic acids in an organism or community that the file does not name
Subsystem of SRR9205684.asm1 (Gibbons-Lab/2021_microbiome_course_data), a genome-scale metabolic model of an organism or community that the file does not name. It holds 6 reactions and 3 genes.
The model file names no subsystems; reactions are grouped by the subsystem or pathway that their identifiers have in BiGG, VMH, KEGG or MetaCyc, so a group may be only a fragment of its pathway.

1. 3  nucleotidase  3  AMP, EC 3.1.3.6
   3 AMP + H2O ⇌ Adenosine + Phosphate  (cytosol)
   Genes: k141_136_62

2. 3  nucleotidase  3  UMP, EC 3.1.3.6
   3 UMP + H2O ⇌ Phosphate + Uridine  (cytosol)
   Genes: k141_136_62

3. 3  nucleotidase  3  cMP, EC 3.1.3.6
   3 CMP + H2O ⇌ Cytidine + Phosphate  (cytosol)
   Genes: k141_136_62

4. 3  nucleotidase  guanosine 3  phosphate, EC 3.1.3.6
   Guanosine 3 phosphate + H2O ⇌ Guanosine + Phosphate  (cytosol)
   Genes: k141_136_62

5. Deoxycytidine kinase, EC 2.7.1.145, 2.7.1.213, 2.7.1.74
   ATP + Deoxycytidine → ADP + DCMP + H+  (cytosol)
   Genes: k141_47_87

6. Phosphoribosylformylglycinamidine synthase, EC 6.3.5.3
   ATP + N2-Formyl-N1-(5-phospho-D-ribosyl)glycinamide + L-Glutamine + H2O → ADP + 2-(Formamido)-N1-(5-phospho-D-ribosyl)acetamidine + L-Glutamate + 2 H+ + Phosphate  (cytosol)
   Genes: k141_140_80

Genes: k141_136_62, k141_47_87, k141_140_80